# Phenylalanine, tyrosine and tryptophan biosynthesis - Yersinia pestis Antiqua (biovar Antiqua)
KEGG pathway ypa00400
Organism: Yersinia pestis Antiqua (biovar Antiqua) (Prokaryotes > Bacteria > Enterobacteria > Yersinia)
Genes are placed on KEGG's reference pathway by orthology. The organism may not use every step.
Class: Metabolism > Amino acid metabolism

[Shikimate pathway, phosphoenolpyruvate + erythrose-4P => chorismate (module M00022, complete in this genome)]
Step 1: Phosphoenolpyruvate + D-Erythrose 4-phosphate => 2-Dehydro-3-deoxy-D-arabino-heptonate 7-phosphate. Phosphoenolpyruvate + D-Erythrose 4-phosphate + H2O <=> 2-Dehydro-3-deoxy-D-arabino-heptonate 7-phosphate + Orthophosphate (R01826, EC 2.5.1.54). Catalysed by 3-deoxy-7-phosphoheptulonate synthase: YPA_0608, YPA_1755, YPA_2859.
Step 2: 2-Dehydro-3-deoxy-D-arabino-heptonate 7-phosphate => 3-Dehydroquinate. 2-Dehydro-3-deoxy-D-arabino-heptonate 7-phosphate <=> 3-Dehydroquinate + Orthophosphate (R03083, EC 4.2.3.4). Catalysed by 3-dehydroquinate synthase: YPA_3317.
Step 3: 3-Dehydroquinate <=> 3-Dehydroshikimate. 3-Dehydroquinate <=> 3-Dehydroshikimate + H2O (R03084, EC 4.2.1.10). Catalysed by 3-dehydroquinate dehydratase II: YPA_3673.
Step 4: 3-Dehydroshikimate <=> Shikimate. Shikimate + NADP+ <=> 3-Dehydroshikimate + NADPH + H+ (R02413, EC 1.1.1.25). Catalysed by shikimate dehydrogenase: YPA_1912, YPA_3226.
Step 5: Shikimate => Shikimate 3-phosphate. ATP + Shikimate <=> ADP + Shikimate 3-phosphate (R02412, EC 2.7.1.71). Catalysed by shikimate kinase: YPA_2707, YPA_3318.
Step 6: Shikimate 3-phosphate <=> 5-O-(1-Carboxyvinyl)-3-phosphoshikimate. Phosphoenolpyruvate + Shikimate 3-phosphate <=> Orthophosphate + 5-O-(1-Carboxyvinyl)-3-phosphoshikimate (R03460, EC 2.5.1.19). Catalysed by 3-phosphoshikimate 1-carboxyvinyltransferase: YPA_0681.
Step 7: 5-O-(1-Carboxyvinyl)-3-phosphoshikimate => Chorismate. 5-O-(1-Carboxyvinyl)-3-phosphoshikimate <=> Chorismate + Orthophosphate (R01714, EC 4.2.3.5). Catalysed by chorismate synthase: YPA_2092.

[Tryptophan biosynthesis, chorismate => tryptophan (module M00023, complete in this genome)]
Step 1: Chorismate => Anthranilate. Chorismate + Ammonia <=> Anthranilate + Pyruvate + H2O (R00985, EC 4.1.3.27). Catalysed by anthranilate synthase component I: YPA_1568; anthranilate synthase component II: YPA_1567. Alternatively: Chorismate + L-Glutamine <=> Anthranilate + Pyruvate + L-Glutamate (R00986, EC 4.1.3.27). Catalysed by anthranilate synthase component I: YPA_1568; anthranilate synthase component II: YPA_1567.
Step 2: Anthranilate <=> N-(5-Phospho-D-ribosyl)anthranilate. N-(5-Phospho-D-ribosyl)anthranilate + Diphosphate <=> Anthranilate + 5-Phospho-alpha-D-ribose 1-diphosphate (R01073, EC 2.4.2.18). Catalysed by anthranilate phosphoribosyltransferase: YPA_1566.
Step 3: N-(5-Phospho-D-ribosyl)anthranilate <=> 1-(2-Carboxyphenylamino)-1-deoxy-D-ribulose 5-phosphate (R03509, EC 5.3.1.24). Catalysed by indole-3-glycerol phosphate synthase / phosphoribosylanthranilate isomerase: YPA_1565.
Step 4: 1-(2-Carboxyphenylamino)-1-deoxy-D-ribulose 5-phosphate <=> Indoleglycerol phosphate. 1-(2-Carboxyphenylamino)-1-deoxy-D-ribulose 5-phosphate <=> Indoleglycerol phosphate + CO2 + H2O (R03508, EC 4.1.1.48). Catalysed by indole-3-glycerol phosphate synthase / phosphoribosylanthranilate isomerase: YPA_1565.
Step 5: Indoleglycerol phosphate <=> L-Tryptophan. L-Serine + Indoleglycerol phosphate <=> L-Tryptophan + D-Glyceraldehyde 3-phosphate + H2O (R02722, EC 4.2.1.20). Catalysed by tryptophan synthase alpha chain: YPA_1563; tryptophan synthase beta chain: YPA_1564.

[Phenylalanine biosynthesis, chorismate => phenylpyruvate => phenylalanine (module M00024, complete in this genome)]
Step 1: Chorismate <=> Prephenate (R01715, EC 5.4.99.5). Catalysed by chorismate mutase: YPA_0640; chorismate mutase / prephenate dehydratase: YPA_2773; chorismate mutase / prephenate dehydrogenase: YPA_2860.
Step 2: Prephenate => Phenylpyruvate. Prephenate <=> Phenylpyruvate + H2O + CO2 (R01373, EC 4.2.1.51, 4.2.1.91). Catalysed by cyclohexadienyl dehydratase: YPA_2800; chorismate mutase / prephenate dehydratase: YPA_2773.
Step 3: Phenylpyruvate <=> L-Phenylalanine. L-Phenylalanine + 2-Oxoglutarate <=> Phenylpyruvate + L-Glutamate (R00694, EC 2.6.1.1, 2.6.1.57, 2.6.1.9). Catalysed by aspartate aminotransferase: YPA_0704; histidinol-phosphate aminotransferase: YPA_0843; aromatic-amino-acid transaminase: YPA_3963.

[Tyrosine biosynthesis, chorismate => HPP => tyrosine (module M00025, complete in this genome)]
Step 1: Chorismate <=> Prephenate. Reaction R01715 (YPA_0640, YPA_2773, YPA_2860), as in step 1 of module M00024.
Step 2: Prephenate <=> 3-(4-Hydroxyphenyl)pyruvate. Prephenate + NAD+ <=> 3-(4-Hydroxyphenyl)pyruvate + CO2 + NADH + H+ (R01728, EC 1.3.1.12). Catalysed by chorismate mutase / prephenate dehydrogenase: YPA_2860.
Step 3: 3-(4-Hydroxyphenyl)pyruvate <=> L-Tyrosine. L-Tyrosine + 2-Oxoglutarate <=> 3-(4-Hydroxyphenyl)pyruvate + L-Glutamate (R00734, EC 2.6.1.1, 2.6.1.57, 2.6.1.9). Catalysed by aspartate aminotransferase: YPA_0704; histidinol-phosphate aminotransferase: YPA_0843; aromatic-amino-acid transaminase: YPA_3963.

[Further reactions]
Prephenate => L-Arogenate. Oxaloacetate + L-Arogenate <=> L-Aspartate + Prephenate (R01731, EC 2.6.1.57). Catalysed by aromatic-amino-acid transaminase: YPA_3963.
L-Arogenate => L-Phenylalanine. L-Arogenate <=> L-Phenylalanine + H2O + CO2 (R00691, EC 4.2.1.51, 4.2.1.91). Catalysed by cyclohexadienyl dehydratase: YPA_2800; chorismate mutase / prephenate dehydratase: YPA_2773.
Indoleglycerol phosphate <=> Indole. Indoleglycerol phosphate <=> Indole + D-Glyceraldehyde 3-phosphate (R02340, EC 4.2.1.20). Catalysed by tryptophan synthase alpha chain: YPA_1563; tryptophan synthase beta chain: YPA_1564.
Indole => L-Tryptophan. L-Serine + Indole <=> L-Tryptophan + H2O (R00674, EC 4.2.1.20). Catalysed by tryptophan synthase alpha chain: YPA_1563; tryptophan synthase beta chain: YPA_1564.

[Modules complete in this genome]
Shikimate pathway, phosphoenolpyruvate + erythrose-4P => chorismate (M00022)
Tryptophan biosynthesis, chorismate => tryptophan (M00023)
Phenylalanine biosynthesis, chorismate => phenylpyruvate => phenylalanine (M00024)
Tyrosine biosynthesis, chorismate => HPP => tyrosine (M00025)
